AGORA2 Streptococcus pneumoniae GA47751: Glycerophospholipid metabolism
Organism: Streptococcus pneumoniae GA47751
123 reactions and 14 genes.

1. 14-methyl-hexa-decanoyl-ACP[acyl-carrier-protein] transferase, EC 2.3.1.180
   14-methyl-hexa-decanoyl-ACP + CoA <-> acyl carrier protein + fa12coa,Anteiso-C17:0 CoA Anteisoheptadecanoyl-CoA  (cytosol)
   Genes: SPAR104_RS04980
   MetaNetX MNXR53361

2. 2-methylbutanoyl-CoA[acyl-carrier-protein] transferase, EC 2.3.1.180
   2-methylbutanoyl-CoA(4-) + acyl carrier protein <-> 2-methylbutanoyl-ACP,2-methylbutyryl-ACP + CoA  (cytosol)
   Genes: SPAR104_RS04980
   MetaNetX MNXR53357

3. 12-methyl-tetra-decanoyl-ACP[acyl-carrier-protein] transferase, EC 2.3.1.180
   12-methyl-tetra-decanoyl-ACP + CoA <-> acyl carrier protein + fa4coa,Anteiso-C15:0 CoA Anteisopentadecanoyl-CoA  (cytosol)
   Genes: SPAR104_RS04980
   MetaNetX MNXR53360

4. 2-methylpropionyl-CoA[acyl-carrier-protein] transferase, EC 2.3.1.180
   acyl carrier protein + isobutyryl-CoA(4-) <-> 2-methylpropionyl-ACP,isobutyryl-ACP + CoA  (cytosol)
   Genes: SPAR104_RS04980
   MetaNetX MNXR53359

5. 14-methyl-pentadecanoyl-ACP[acyl-carrier-protein] transferase, EC 2.3.1.180
   14-methyl-pentadecanoyl-ACP + CoA <-> acyl carrier protein + fa6coa,Iso-C16:0 CoA Isohexadecanoyl-CoA  (cytosol)
   Genes: SPAR104_RS04980
   MetaNetX MNXR53365

6. 15-methyl-hexa-decanoyl-ACP[acyl-carrier-protein] transferase, EC 2.3.1.180
   15-methyl-hexa-decanoyl-ACP + CoA <-> acyl carrier protein + fa11coa, Iso-C17:0 CoA Isoheptadecanoyl-CoA  (cytosol)
   Genes: SPAR104_RS04980
   MetaNetX MNXR53363

7. 13-methyl-tetra-decanoyl-ACP[acyl-carrier-protein] transferase, EC 2.3.1.180
   13-methyl-tetra-decanoyl-ACP + CoA <-> acyl carrier protein + fa3coa,Iso-C15:0 CoA Isopentadecanoyl-CoA  (cytosol)
   Genes: SPAR104_RS04980
   MetaNetX MNXR53362

8. 12-methyl-tridecanoyl-ACP[acyl-carrier-protein] transferase, EC 2.3.1.180
   12-methyl-tridecanoyl-ACP + CoA <-> acyl carrier protein + fa1coa,Iso-C14:0 CoA Isotetradecanoyl-CoA  (cytosol)
   Genes: SPAR104_RS04980
   MetaNetX MNXR53364

9. 3-methylbutanoyl-CoA[acyl-carrier-protein] transferase, EC 2.3.1.180
   acyl carrier protein + Isovaleryl-CoA <-> 3-methylbutanoyl-ACP,isovaleryl-ACP + CoA  (cytosol)
   Genes: SPAR104_RS04980
   MetaNetX MNXR53358

10. hexadecanoyl-ACP[acyl-carrier-protein] transferase, EC 2.3.1.180
   CoA + Palmitoyl-ACP (n-C16:0ACP) <-> acyl carrier protein + Palmitoyl-CoA (n-C16:0CoA)  (cytosol)
   Genes: SPAR104_RS04980
   MetaNetX MNXR78083

11. stearyl-ACP[acyl-carrier-protein] transferase, EC 2.3.1.180
   CoA + Octadecanoyl-ACP (n-C18:0ACP) <-> acyl carrier protein + Stearoyl-CoA (n-C18:0CoA)  (cytosol)
   Genes: SPAR104_RS04980
   MetaNetX MNXR53368

12. tetradecanoyl-ACP[acyl-carrier-protein] transferase, EC 2.3.1.180
   CoA + Myristoyl-ACP (n-C14:0ACP) <-> acyl carrier protein + Tetradecanoyl-CoA (n-C14:0CoA)  (cytosol)
   Genes: SPAR104_RS04980
   MetaNetX MNXR53366

13. myristoyl-1-acylglycerol-3-phosphate O-acyltransferase, EC 2.3.1.51
   1-tetradecanoyl-sn-glycerol 3-phosphate + Tetradecanoyl-CoA (n-C14:0CoA) -> CoA + 1,2-ditetradecanoyl-sn-glycerol 3-phosphate  (cytosol)
   Genes: SPAR104_RS11155
   MetaNetX MNXR94333

14. CDP-diacylglycerol synthetase (n-C14:0), EC 2.7.7.41
   CTP + H+ + 1,2-ditetradecanoyl-sn-glycerol 3-phosphate -> CDP-1,2-ditetradecanoylglycerol + Diphosphate  (cytosol)
   Genes: SPAR104_RS04230
   MetaNetX MNXR82152

15. Phosphatidylglycerol synthase (n-C14:0), EC 2.7.8.5
   CDP-1,2-ditetradecanoylglycerol + Glycerol 3-phosphate -> CMP + H+ + Phosphatidylglycerophosphate (ditetradecanoyl, n-C14:0)  (cytosol)
   Genes: SPAR104_RS14350
   MetaNetX MNXR69693

16. phosphatidylglycerol phosphate phosphatase (n-C14:0), EC 3.1.3.27
   H2O + Phosphatidylglycerophosphate (ditetradecanoyl, n-C14:0) -> Phosphatidylglycerol (ditetradecanoyl, n-C14:0) + phosphate  (cytosol)
   Genes: SPAR104_RS12690
   MetaNetX MNXR94243

17. myristoyl-cardiolipin synthase, EC 2.7.8.-
   2 Phosphatidylglycerol (ditetradecanoyl, n-C14:0) <-> cardiolipin (tetratetradecanoyl, n-C14:0) + Glycerol  (cytosol)
   Genes: SPAR104_RS03930
   MetaNetX MNXR94338

18. palmitoyl-cardiolipin synthase, EC 2.7.8.-
   2 Phosphatidylglycerol (dihexadecanoyl, n-C16:0) <-> cardiolipin (tetrahexadecanoyl, n-C16:0) + Glycerol  (cytosol)
   Genes: SPAR104_RS03930
   MetaNetX MNXR80553

19. stearoyl-cardiolipin synthase, EC 2.7.8.-
   2 Phosphatidylglycerol (dioctadecanoyl, n-C18:0) <-> cardiolipin (tetraoctadecanoyl, n-C18:0) + Glycerol  (cytosol)
   Genes: SPAR104_RS03930
   MetaNetX MNXR80555

20. anteisopentadecanoyl-cardiolipin synthase, EC 2.7.8.-
   2 Phosphatidylglycerol (12-methyl-tetradecanoyl, anteiso-C15) <-> cardiolipin (12-methyl-tetradecanoyl, anteiso-C15) + Glycerol  (cytosol)
   Genes: SPAR104_RS03930
   MetaNetX MNXR80560

21. anteisoheptadecanoyl-cardiolipin synthase, EC 2.7.8.-
   2 Phosphatidylglycerol (14-methyl-hexadecanoyl, anteiso-C17) <-> cardiolipin (14-methyl-hexadecanoyl, anteiso-C17) + Glycerol  (cytosol)
   Genes: SPAR104_RS03930
   MetaNetX MNXR80557

22. isotetradecanoyl-cardiolipin synthase, EC 2.7.8.-
   2 Phosphatidylglycerol (12-methyltridecanoyl, iso-C14) <-> cardiolipin (12-methyl-tridecanoyl, iso-C14) + Glycerol  (cytosol)
   Genes: SPAR104_RS03930
   MetaNetX MNXR80558

23. isopentadecanoyl-cardiolipin synthase, EC 2.7.8.-
   2 Phosphatidylglycerol (13-methyltetradecanoyl, iso-C15) <-> cardiolipin (13-methyl-tetradecanoyl, iso-C15) + Glycerol  (cytosol)
   Genes: SPAR104_RS03930
   MetaNetX MNXR80559

24. isohexadecanoyl-cardiolipin synthase, EC 2.7.8.-
   2 Phosphatidylglycerol (14-methylpentadecanoyl, iso-C16) <-> cardiolipin (14-methyl-pentadecanoyl, iso-C16) + Glycerol  (cytosol)
   Genes: SPAR104_RS03930
   MetaNetX MNXR80561

25. isoheptadecanoyl-cardiolipin synthase, EC 2.7.8.-
   2 Phosphatidylglycerol (15-methyl-hexadecanoyl, iso-C17) <-> cardiolipin (15-methyl-hexadecanoyl, iso-C17) + Glycerol  (cytosol)
   Genes: SPAR104_RS03930
   MetaNetX MNXR80556

26. Glycerol dehydrogenase, EC 1.1.1.6
   Glycerol + NAD+ -> glycerone + H+ + NADH  (cytosol)
   Genes: SPAR104_RS04195
   MetaNetX MNXR69172

27. Glycerol Kinase, EC 2.7.1.30
   ATP + Glycerol -> ADP + Glycerol 3-phosphate + H+  (cytosol)
   Rhea 21647; KEGG R00847; MetaNetX MNXR100348

28. glycerol-3-phosphate acyltransferase (C12:0), EC 2.3.1.15
   Dodecanoyl-ACP (n-C12:0ACP) + Glycerol 3-phosphate -> 1-acyl-sn-glycerol 3-phosphate(2-) + acyl carrier protein  (cytosol)
   Genes: SPAR104_RS06875 and SPAR104_RS07190
   MetaNetX MNXR55513

29. 1-tetradecanoyl-sn-glycerol 3-phosphate O-acyltransferase (n-C12:0), EC 2.3.1.51
   1-acyl-sn-glycerol 3-phosphate(2-) + Dodecanoyl-ACP (n-C12:0ACP) -> acyl carrier protein + 1,2-didodecanoyl-sn-glycerol 3-phosphate  (cytosol)
   Genes: SPAR104_RS11155
   MetaNetX MNXR68311

30. CDP-diacylglycerol synthetase (n-C12:0), EC 2.7.7.41
   CTP + H+ + 1,2-didodecanoyl-sn-glycerol 3-phosphate -> CDP-1,2-didodecanoylglycerol + Diphosphate  (cytosol)
   Genes: SPAR104_RS04230
   MetaNetX MNXR68647

31. Phosphatidylglycerol synthase (n-C12:0), EC 2.7.8.5
   CDP-1,2-didodecanoylglycerol + Glycerol 3-phosphate -> CMP + H+ + Phosphatidylglycerophosphate (didodecanoyl, n-C12:0)  (cytosol)
   Genes: SPAR104_RS14350
   MetaNetX MNXR69692

32. phosphatidylglycerol phosphate phosphatase (n-C14:0), EC 3.1.3.27
   H2O + Phosphatidylglycerophosphate (didodecanoyl, n-C12:0) -> Phosphatidylglycerol (didodecanoyl, n-C12:0) + phosphate  (cytosol)
   Genes: SPAR104_RS12690
   MetaNetX MNXR69680

33. glycerol-3-phosphate acyltransferase (C14:0), EC 2.3.1.15
   Glycerol 3-phosphate + Myristoyl-ACP (n-C14:0ACP) -> 1-tetradecanoyl-sn-glycerol 3-phosphate + acyl carrier protein  (cytosol)
   Genes: SPAR104_RS07190 and SPAR104_RS06875
   MetaNetX MNXR69065

34. 1-tetradecanoyl-sn-glycerol 3-phosphate O-acyltransferase (n-C14:0), EC 2.3.1.51
   1-tetradecanoyl-sn-glycerol 3-phosphate + Myristoyl-ACP (n-C14:0ACP) -> acyl carrier protein + 1,2-ditetradecanoyl-sn-glycerol 3-phosphate  (cytosol)
   Genes: SPAR104_RS11155
   MetaNetX MNXR81582

35. glycerol-3-phosphate acyltransferase (C14:1), EC 2.3.1.15
   Glycerol 3-phosphate + cis-tetradec-7-enoyl-[acyl-carrier protein] (n-C14:1) -> 1-tetradec-7-enoyl-sn-glycerol 3-phosphate + acyl carrier protein  (cytosol)
   Genes: SPAR104_RS07190 and SPAR104_RS06875
   MetaNetX MNXR69066

36. 1-tetradec-7-enoyl-sn-glycerol 3-phosphate O-acyltransferase (n-C14:1), EC 2.3.1.51
   1-tetradec-7-enoyl-sn-glycerol 3-phosphate + cis-tetradec-7-enoyl-[acyl-carrier protein] (n-C14:1) -> acyl carrier protein + 1,2-ditetradec-7-enoyl-sn-glycerol 3-phosphate  (cytosol)
   Genes: SPAR104_RS11155
   MetaNetX MNXR68313

37. CDP-diacylglycerol synthetase (n-C14:1), EC 2.7.7.41
   CTP + H+ + 1,2-ditetradec-7-enoyl-sn-glycerol 3-phosphate -> CDP-1,2-ditetradec-7-enoylglycerol + Diphosphate  (cytosol)
   Genes: SPAR104_RS04230
   MetaNetX MNXR68649

38. Phosphatidylglycerol synthase (n-C14:1), EC 2.7.8.5
   CDP-1,2-ditetradec-7-enoylglycerol + Glycerol 3-phosphate -> CMP + H+ + Phosphatidylglycerophosphate (ditetradec-7-enoyl, n-C14:1)  (cytosol)
   Genes: SPAR104_RS14350
   MetaNetX MNXR69694

39. phosphatidylglycerol phosphate phosphatase (n-C14:1), EC 3.1.3.27
   H2O + Phosphatidylglycerophosphate (ditetradec-7-enoyl, n-C14:1) -> Phosphatidylglycerol (ditetradec-7-enoyl, n-C14:1) + phosphate  (cytosol)
   Genes: SPAR104_RS12690
   MetaNetX MNXR94244

40. glycerol-3-phosphate acyltransferase (C16:0), EC 2.3.1.15
   Glycerol 3-phosphate + Palmitoyl-ACP (n-C16:0ACP) -> 1-hexadecanoyl-sn-glycerol 3-phosphate + acyl carrier protein  (cytosol)
   Genes: SPAR104_RS06875 and SPAR104_RS07190
   MetaNetX MNXR69067

41. palmitoyl-1-acylglycerol-3-phosphate O-acyltransferase, EC 2.3.1.51
   1-hexadecanoyl-sn-glycerol 3-phosphate + Palmitoyl-CoA (n-C16:0CoA) -> CoA + 1,2-dihexadecanoyl-sn-glycerol 3-phosphate  (cytosol)
   Genes: SPAR104_RS11155
   MetaNetX MNXR94332

42. CDP-diacylglycerol synthetase (n-C16:0), EC 2.7.7.41
   CTP + H+ + 1,2-dihexadecanoyl-sn-glycerol 3-phosphate -> CDP-1,2-dihexadecanoylglycerol + Diphosphate  (cytosol)
   Genes: SPAR104_RS04230
   MetaNetX MNXR82153

43. Phosphatidylglycerol synthase (n-C16:0), EC 2.7.8.5
   CDP-1,2-dihexadecanoylglycerol + Glycerol 3-phosphate -> CMP + H+ + Phosphatidylglycerophosphate (dihexadecanoyl, n-C16:0)  (cytosol)
   Genes: SPAR104_RS14350
   MetaNetX MNXR69695

44. phosphatidylglycerol phosphate phosphatase (n-C16:0), EC 3.1.3.27
   H2O + Phosphatidylglycerophosphate (dihexadecanoyl, n-C16:0) -> Phosphatidylglycerol (dihexadecanoyl, n-C16:0) + phosphate  (cytosol)
   Genes: SPAR104_RS12690
   MetaNetX MNXR69683

45. 1-hexadecanoyl-sn-glycerol 3-phosphate O-acyltransferase (n-C16:0), EC 2.3.1.51
   1-hexadecanoyl-sn-glycerol 3-phosphate + Palmitoyl-ACP (n-C16:0ACP) -> acyl carrier protein + 1,2-dihexadecanoyl-sn-glycerol 3-phosphate  (cytosol)
   Genes: SPAR104_RS11155
   MetaNetX MNXR81583

46. glycerol-3-phosphate acyltransferase (C16:1), EC 2.3.1.15
   Glycerol 3-phosphate + cis-hexadec-9-enoyl-[acyl-carrier protein] (n-C16:1) -> 1-hexadec-9-enoyl-sn-glycerol 3-phosphate + acyl carrier protein  (cytosol)
   Genes: SPAR104_RS06875 and SPAR104_RS07190
   MetaNetX MNXR82925

47. 1-hexadec-7-enoyl-sn-glycerol 3-phosphate O-acyltransferase (n-C16:1), EC 2.3.1.51
   1-hexadec-9-enoyl-sn-glycerol 3-phosphate + cis-hexadec-9-enoyl-[acyl-carrier protein] (n-C16:1) -> acyl carrier protein + 1,2-dihexadec-9-enoyl-sn-glycerol 3-phosphate  (cytosol)
   Genes: SPAR104_RS11155
   MetaNetX MNXR81585

48. CDP-diacylglycerol synthetase (n-C16:1), EC 2.7.7.41
   CTP + H+ + 1,2-dihexadec-9-enoyl-sn-glycerol 3-phosphate -> CDP-1,2-dihexadec-9-enoylglycerol + Diphosphate  (cytosol)
   Genes: SPAR104_RS04230
   MetaNetX MNXR68652

49. Phosphatidylglycerol synthase (n-C16:1), EC 2.7.8.5
   CDP-1,2-dihexadec-9-enoylglycerol + Glycerol 3-phosphate -> CMP + H+ + Phosphatidylglycerophosphate (dihexadec-9-enoyl, n-C16:1)  (cytosol)
   Genes: SPAR104_RS14350
   MetaNetX MNXR69697

50. phosphatidylglycerol phosphate phosphatase (n-C16:1), EC 3.1.3.27
   H2O + Phosphatidylglycerophosphate (dihexadec-9-enoyl, n-C16:1) -> Phosphatidylglycerol (dihexadec-9-enoyl, n-C16:1) + phosphate  (cytosol)
   Genes: SPAR104_RS12690
   MetaNetX MNXR69685

51. glycerol-3-phosphate acyltransferase (C18:0), EC 2.3.1.15
   Glycerol 3-phosphate + Octadecanoyl-ACP (n-C18:0ACP) -> 1-octadecanoyl-sn-glycerol 3-phosphate + acyl carrier protein  (cytosol)
   Genes: SPAR104_RS07190 and SPAR104_RS06875
   MetaNetX MNXR82926

52. stearoyl-1-acylglycerol-3-phosphate O-acyltransferase, EC 2.3.1.51
   1-octadecanoyl-sn-glycerol 3-phosphate + Stearoyl-CoA (n-C18:0CoA) -> CoA + 1,2-dioctadecanoyl-sn-glycerol 3-phosphate  (cytosol)
   Genes: SPAR104_RS11155
   MetaNetX MNXR94334

53. CDP-diacylglycerol synthetase (n-C18:0), EC 2.7.7.41
   CTP + H+ + 1,2-dioctadecanoyl-sn-glycerol 3-phosphate -> CDP-1,2-dioctadecanoylglycerol + Diphosphate  (cytosol)
   Genes: SPAR104_RS04230
   MetaNetX MNXR82154

54. Phosphatidylglycerol synthase (n-C18:0), EC 2.7.8.5
   CDP-1,2-dioctadecanoylglycerol + Glycerol 3-phosphate -> CMP + H+ + Phosphatidylglycerophosphate (dioctadecanoyl, n-C18:0)  (cytosol)
   Genes: SPAR104_RS14350
   MetaNetX MNXR69698

55. phosphatidylglycerol phosphate phosphatase (n-C18:0), EC 3.1.3.27
   H2O + Phosphatidylglycerophosphate (dioctadecanoyl, n-C18:0) -> Phosphatidylglycerol (dioctadecanoyl, n-C18:0) + phosphate  (cytosol)
   Genes: SPAR104_RS12690
   MetaNetX MNXR69686

56. Phosphatidylserine syntase (n-C18:0), EC 2.7.8.8
   CDP-1,2-dioctadecanoylglycerol + L-serine -> CMP + H+ + phosphatidylserine (dioctadecanoyl, n-C18:0)  (cytosol)
   MetaNetX MNXR69817

57. Phosphatidylserine decarboxylase (n-C18:0), EC 4.1.1.65
   H+ + phosphatidylserine (dioctadecanoyl, n-C18:0) -> CO2 + phosphatidylethanolamine (dioctadecanoyl, n-C18:0)  (cytosol)
   MetaNetX MNXR69806

58. Phosphatidate phosphatase (n-C18:0), EC 3.1.3.4
   H2O + 1,2-dioctadecanoyl-sn-glycerol 3-phosphate -> 1,2-Diacyl-sn-glycerol (dioctadecanoyl, n-C18:0) + phosphate  (cytosol)
   MetaNetX MNXR94236

59. diacylglycerol kinase (n-C18:0), EC 2.7.1.107
   1,2-Diacyl-sn-glycerol (dioctadecanoyl, n-C18:0) + ATP -> ADP + H+ + 1,2-dioctadecanoyl-sn-glycerol 3-phosphate  (cytosol)
   Genes: SPAR104_RS08110
   MetaNetX MNXR94183

60. 1-octadecanoyl-sn-glycerol 3-phosphate O-acyltransferase (n-C18:0), EC 2.3.1.51
   1-octadecanoyl-sn-glycerol 3-phosphate + Octadecanoyl-ACP (n-C18:0ACP) -> acyl carrier protein + 1,2-dioctadecanoyl-sn-glycerol 3-phosphate  (cytosol)
   Genes: SPAR104_RS11155
   MetaNetX MNXR81586

61. glycerol-3-phosphate acyltransferase (C18:1), EC 2.3.1.15
   Glycerol 3-phosphate + cis-octadec-11-enoyl-[acyl-carrier protein] (n-C18:1) -> 1-octadec-11-enoyl-sn-glycerol 3-phosphate + acyl carrier protein  (cytosol)
   Genes: SPAR104_RS07190 and SPAR104_RS06875
   MetaNetX MNXR82928

62. 1-octadec-7-enoyl-sn-glycerol 3-phosphate O-acyltransferase (n-C18:1), EC 2.3.1.51
   1-octadec-11-enoyl-sn-glycerol 3-phosphate + cis-octadec-11-enoyl-[acyl-carrier protein] (n-C18:1) -> acyl carrier protein + 1,2-dioctadec-11-enoyl-sn-glycerol 3-phosphate  (cytosol)
   Genes: SPAR104_RS11155
   MetaNetX MNXR81588

63. CDP-diacylglycerol synthetase (n-C18:1), EC 2.7.7.41
   CTP + H+ + 1,2-dioctadec-11-enoyl-sn-glycerol 3-phosphate -> CDP-1,2-dioctadec-11-enoylglycerol + Diphosphate  (cytosol)
   Genes: SPAR104_RS04230
   MetaNetX MNXR68654

64. Phosphatidylglycerol synthase (n-C18:1), EC 2.7.8.5
   CDP-1,2-dioctadec-11-enoylglycerol + Glycerol 3-phosphate -> CMP + H+ + Phosphatidylglycerophosphate (dioctadec-11-enoyl, n-C18:1)  (cytosol)
   Genes: SPAR104_RS14350
   MetaNetX MNXR69699

65. phosphatidylglycerol phosphate phosphatase (n-C18:1), EC 3.1.3.27
   H2O + Phosphatidylglycerophosphate (dioctadec-11-enoyl, n-C18:1) -> Phosphatidylglycerol (dioctadec-11-enoyl, n-C18:1) + phosphate  (cytosol)
   Genes: SPAR104_RS12690
   MetaNetX MNXR69687

66. anteisopentadecanoyl-glycerol-3-phosphate O-acyltransferase, EC 2.3.1.15
   fa4coa,Anteiso-C15:0 CoA Anteisopentadecanoyl-CoA + Glycerol 3-phosphate + H+ -> 1-anteisopentadecanoyl-sn-glycerol 3-phosphate (12-methyl-tetradecanoyl, anteiso-C15) + CoA  (cytosol)
   Genes: SPAR104_RS07190 and SPAR104_RS06875
   MetaNetX MNXR28666

67. anteisopentadecanoyl-1-acylglycerol-3-phosphate O-acyltransferase, EC 2.3.1.51
   1-anteisopentadecanoyl-sn-glycerol 3-phosphate (12-methyl-tetradecanoyl, anteiso-C15) + fa4coa,Anteiso-C15:0 CoA Anteisopentadecanoyl-CoA -> CoA + H+ + 1,2-dianteisopentadecanoyl-sn-glycerol 3-phosphate (12-methyl-tetradecanoyl, anteiso-C15)  (cytosol)
   Genes: SPAR104_RS11155
   MetaNetX MNXR28675

68. anteisopentadecanoyl-phosphatidate cytidylyltransferase, EC 2.7.7.41
   CTP + H+ + 1,2-dianteisopentadecanoyl-sn-glycerol 3-phosphate (12-methyl-tetradecanoyl, anteiso-C15) -> CDP-1,2-dianteisopentadecanoylglycerol (12-methyl-tetradecanoyl, anteiso-C15) + Diphosphate  (cytosol)
   Genes: SPAR104_RS04230
   MetaNetX MNXR80505

69. anteisopentadecanoyl-CDPdiacylglycerolsn-glycerol-3-phosphate 3-phosphatidyltransferase, EC 2.7.8.5
   CDP-1,2-dianteisopentadecanoylglycerol (12-methyl-tetradecanoyl, anteiso-C15) + Glycerol 3-phosphate -> CMP + H+ + Phosphatidylglycerophosphate (12-methyl-tetradecanoyl, anteiso-C15)  (cytosol)
   Genes: SPAR104_RS14350
   MetaNetX MNXR28720

70. anteisopentadecanoyl-Phosphatidylglycerophosphate phosphohydrolase, EC 3.1.3.27
   H2O + Phosphatidylglycerophosphate (12-methyl-tetradecanoyl, anteiso-C15) -> Phosphatidylglycerol (12-methyl-tetradecanoyl, anteiso-C15) + phosphate  (cytosol)
   Genes: SPAR104_RS12690
   MetaNetX MNXR28726

71. anteisoheptadecanoyl-glycerol-3-phosphate O-acyltransferase, EC 2.3.1.15
   fa12coa,Anteiso-C17:0 CoA Anteisoheptadecanoyl-CoA + Glycerol 3-phosphate -> 1-anteisoheptadecanoyl-sn-glycerol 3-phosphate (14-methyl-hexadecanoyl, anteiso-C17) + CoA  (cytosol)
   Genes: SPAR104_RS06875 and SPAR104_RS07190
   MetaNetX MNXR28663

72. anteisoheptadecanoyl-1-acylglycerol-3-phosphate O-acyltransferase, EC 2.3.1.51
   1-anteisoheptadecanoyl-sn-glycerol 3-phosphate (14-methyl-hexadecanoyl, anteiso-C17) + fa12coa,Anteiso-C17:0 CoA Anteisoheptadecanoyl-CoA -> CoA + 1,2-dianteisoheptadecanoyl-sn-glycerol 3-phosphate (14-methyl-hexadecanoyl, anteiso-C17)  (cytosol)
   Genes: SPAR104_RS11155
   MetaNetX MNXR28671

73. anteisoheptadecanoyl-phosphatidate cytidylyltransferase, EC 2.7.7.41
   CTP + H+ + 1,2-dianteisoheptadecanoyl-sn-glycerol 3-phosphate (14-methyl-hexadecanoyl, anteiso-C17) -> CDP-1,2-dianteisoheptadecanoylglycerol (14-methyl-hexadecanoyl, anteiso-C17) + Diphosphate  (cytosol)
   Genes: SPAR104_RS04230
   MetaNetX MNXR80502

74. anteisoheptadecanoyl-CDPdiacylglycerolsn-glycerol-3-phosphate 3-phosphatidyltransferase, EC 2.7.8.5
   CDP-1,2-dianteisoheptadecanoylglycerol (14-methyl-hexadecanoyl, anteiso-C17) + Glycerol 3-phosphate -> CMP + H+ + Phosphatidylglycerophosphate (14-methyl-hexadecanoyl, anteiso-C17)  (cytosol)
   Genes: SPAR104_RS14350
   MetaNetX MNXR28717

75. anteisoheptadecanoyl-Phosphatidylglycerophosphate phosphohydrolase, EC 3.1.3.27
   H2O + Phosphatidylglycerophosphate (14-methyl-hexadecanoyl, anteiso-C17) -> Phosphatidylglycerol (14-methyl-hexadecanoyl, anteiso-C17) + phosphate  (cytosol)
   Genes: SPAR104_RS12690
   MetaNetX MNXR28723

76. anteisoheptadecanoyl-CDPdiacylglycerol-serine O-phosphatidyltransferase, EC 2.7.8.8
   CDP-1,2-dianteisoheptadecanoylglycerol (14-methyl-hexadecanoyl, anteiso-C17) + L-serine -> CMP + H+ + Phosphatidylserine (14-methyl-hexadecanoyl, anteiso-C17)  (cytosol)
   MetaNetX MNXR28684

77. anteisoheptadecanoyl-phosphatidylserine decarboxylase, EC 4.1.1.65
   H+ + Phosphatidylserine (14-methyl-hexadecanoyl, anteiso-C17) -> CO2 + Phosphatidylethanolamine (14-methyl-hexadecanoyl, anteiso-C17)  (cytosol)
   MetaNetX MNXR28690

78. anteisoheptadecanoyl-phosphatidic acid phosphatase, EC 3.1.3.4
   H2O + 1,2-dianteisoheptadecanoyl-sn-glycerol 3-phosphate (14-methyl-hexadecanoyl, anteiso-C17) -> 1,2-Dianteisoheptadecanoyl-sn-glycerol + phosphate  (cytosol)
   MetaNetX MNXR28696

79. anteisoheptadecanoyl-UDP-glucosyltransferase (monoglucosyl)
   1,2-Dianteisoheptadecanoyl-sn-glycerol + UDPglucose <-> H+ + Monoglucosyl-1,2 dianteisoheptadecanoylglycerol + UDP  (cytosol)
   MetaNetX MNXR80529

80. anteisoheptadecanoyl-UDP-glucosyltransferase (diglucosyl)
   Monoglucosyl-1,2 dianteisoheptadecanoylglycerol + UDPglucose <-> Diglucosyl-1,2 dianteisoheptadecanoylglycerol + H+ + UDP  (cytosol)
   MetaNetX MNXR80520

81. anteisoheptadecanoyl-Diacylglycerol kinase, EC 2.7.1.107
   1,2-Dianteisoheptadecanoyl-sn-glycerol + ATP -> ADP + H+ + 1,2-dianteisoheptadecanoyl-sn-glycerol 3-phosphate (14-methyl-hexadecanoyl, anteiso-C17)  (cytosol)
   Genes: SPAR104_RS08110
   MetaNetX MNXR28711

82. isotetradecanoyl-glycerol-3-phosphate O-acyltransferase, EC 2.3.1.15
   Glycerol 3-phosphate + H+ + fa1coa,Iso-C14:0 CoA Isotetradecanoyl-CoA -> 1-isotetradecanoyl-sn-glycerol 3-phosphate (12-methyl-tridecanoyl, iso-C14) + CoA  (cytosol)
   Genes: SPAR104_RS06875 and SPAR104_RS07190
   MetaNetX MNXR28664

83. isotetradecanoyl-1-acylglycerol-3-phosphate O-acyltransferase, EC 2.3.1.51
   1-isotetradecanoyl-sn-glycerol 3-phosphate (12-methyl-tridecanoyl, iso-C14) + fa1coa,Iso-C14:0 CoA Isotetradecanoyl-CoA -> CoA + H+ + 1,2-diisotetradecanoyl-sn-glycerol 3-phosphate (12-methyl-tridecanoyl, iso-C14)  (cytosol)
   Genes: SPAR104_RS11155
   MetaNetX MNXR28673

84. isotetradecanoyl-phosphatidate cytidylyltransferase, EC 2.7.7.41
   CTP + H+ + 1,2-diisotetradecanoyl-sn-glycerol 3-phosphate (12-methyl-tridecanoyl, iso-C14) -> CDP-1,2-diisotetradecanoylglycerol (12-methyl-tridecanoyl, iso-C14) + Diphosphate  (cytosol)
   Genes: SPAR104_RS04230
   MetaNetX MNXR80503

85. isotetradecanoyl-CDPdiacylglycerolsn-glycerol-3-phosphate 3-phosphatidyltransferase, EC 2.7.8.5
   CDP-1,2-diisotetradecanoylglycerol (12-methyl-tridecanoyl, iso-C14) + Glycerol 3-phosphate -> CMP + H+ + Phosphatidylglycerophosphate (12-methyltridecanoyl, iso-C14)  (cytosol)
   Genes: SPAR104_RS14350
   MetaNetX MNXR28718

86. isotetradecanoyl-Phosphatidylglycerophosphate phosphohydrolase, EC 3.1.3.27
   H2O + Phosphatidylglycerophosphate (12-methyltridecanoyl, iso-C14) -> Phosphatidylglycerol (12-methyltridecanoyl, iso-C14) + phosphate  (cytosol)
   Genes: SPAR104_RS12690
   MetaNetX MNXR28724

87. isopentadecanoyl-glycerol-3-phosphate O-acyltransferase, EC 2.3.1.15
   Glycerol 3-phosphate + H+ + fa3coa,Iso-C15:0 CoA Isopentadecanoyl-CoA -> 1-isopentadecanoyl-sn-glycerol 3-phosphate (13-methyl-tetradecanoyl, iso-C15) + CoA  (cytosol)
   Genes: SPAR104_RS06875 and SPAR104_RS07190
   MetaNetX MNXR28665

88. isopentadecanoyl-1-acylglycerol-3-phosphate O-acyltransferase, EC 2.3.1.51
   1-isopentadecanoyl-sn-glycerol 3-phosphate (13-methyl-tetradecanoyl, iso-C15) + fa3coa,Iso-C15:0 CoA Isopentadecanoyl-CoA -> CoA + H+ + 1,2-diisopentadecanoyl-sn-glycerol 3-phosphate (13-methyl-tetradecanoyl, iso-C15)  (cytosol)
   Genes: SPAR104_RS11155
   MetaNetX MNXR28674

89. isopentadecanoyl-phosphatidate cytidylyltransferase, EC 2.7.7.41
   CTP + H+ + 1,2-diisopentadecanoyl-sn-glycerol 3-phosphate (13-methyl-tetradecanoyl, iso-C15) -> CDP-1,2-diisopentadecanoylglycerol (13-methyl-tetradecanoyl, iso-C15) + Diphosphate  (cytosol)
   Genes: SPAR104_RS04230
   MetaNetX MNXR80504

90. isopentadecanoyl-CDPdiacylglycerolsn-glycerol-3-phosphate 3-phosphatidyltransferase, EC 2.7.8.5
   CDP-1,2-diisopentadecanoylglycerol (13-methyl-tetradecanoyl, iso-C15) + Glycerol 3-phosphate -> CMP + H+ + Phosphatidylglycerophosphate (13-methyltetradecanoyl, iso-C15)  (cytosol)
   Genes: SPAR104_RS14350
   MetaNetX MNXR28719

91. isopentadecanoyl-Phosphatidylglycerophosphate phosphohydrolase, EC 3.1.3.27
   H2O + Phosphatidylglycerophosphate (13-methyltetradecanoyl, iso-C15) -> Phosphatidylglycerol (13-methyltetradecanoyl, iso-C15) + phosphate  (cytosol)
   Genes: SPAR104_RS12690
   MetaNetX MNXR28725

92. isohexadecanoyl-glycerol-3-phosphate O-acyltransferase, EC 2.3.1.15
   Glycerol 3-phosphate + H+ + fa6coa,Iso-C16:0 CoA Isohexadecanoyl-CoA -> 1-isohexadecanoyl-sn-glycerol 3-phosphate (14-methyl-pentadecanoyl, iso-C16) + CoA  (cytosol)
   Genes: SPAR104_RS07190 and SPAR104_RS06875
   MetaNetX MNXR28667

93. isohexadecanoyl-1-acylglycerol-3-phosphate O-acyltransferase, EC 2.3.1.51
   1-isohexadecanoyl-sn-glycerol 3-phosphate (14-methyl-pentadecanoyl, iso-C16) + fa6coa,Iso-C16:0 CoA Isohexadecanoyl-CoA -> CoA + H+ + 1,2-diisohexadecanoyl-sn-glycerol 3-phosphate (14-methyl-pentadecanoyl, iso-C16)  (cytosol)
   Genes: SPAR104_RS11155
   MetaNetX MNXR28676

94. isohexadecanoyl-phosphatidate cytidylyltransferase, EC 2.7.7.41
   CTP + H+ + 1,2-diisohexadecanoyl-sn-glycerol 3-phosphate (14-methyl-pentadecanoyl, iso-C16) -> CDP-1,2-diisohexadecanoylglycerol (14-methyl-pentadecanoyl, iso-C16) + Diphosphate  (cytosol)
   Genes: SPAR104_RS04230
   MetaNetX MNXR80506

95. isohexadecanoyl-CDPdiacylglycerolsn-glycerol-3-phosphate 3-phosphatidyltransferase, EC 2.7.8.5
   CDP-1,2-diisohexadecanoylglycerol (14-methyl-pentadecanoyl, iso-C16) + Glycerol 3-phosphate -> CMP + H+ + Phosphatidylglycerophosphate (14-methylpentadecanoyl, iso-C16)  (cytosol)
   Genes: SPAR104_RS14350
   MetaNetX MNXR28721

96. isohexadecanoyl-Phosphatidylglycerophosphate phosphohydrolase, EC 3.1.3.27
   H2O + Phosphatidylglycerophosphate (14-methylpentadecanoyl, iso-C16) -> Phosphatidylglycerol (14-methylpentadecanoyl, iso-C16) + phosphate  (cytosol)
   Genes: SPAR104_RS12690
   MetaNetX MNXR28727

97. isoheptadecanoyl-glycerol-3-phosphate O-acyltransferase, EC 2.3.1.15
   Glycerol 3-phosphate + fa11coa, Iso-C17:0 CoA Isoheptadecanoyl-CoA -> 1-isoheptadecanoyl-sn-glycerol 3-phosphate (15-methyl-hexadecanoyl, iso-C17) + CoA  (cytosol)
   Genes: SPAR104_RS06875 and SPAR104_RS07190
   MetaNetX MNXR28662

98. isoheptadecanoyl-1-acylglycerol-3-phosphate O-acyltransferase, EC 2.3.1.51
   1-isoheptadecanoyl-sn-glycerol 3-phosphate (15-methyl-hexadecanoyl, iso-C17) + fa11coa, Iso-C17:0 CoA Isoheptadecanoyl-CoA -> CoA + 1,2-diisoheptadecanoyl-sn-glycerol 3-phosphate (15-methyl-hexadecanoyl, iso-C17)  (cytosol)
   Genes: SPAR104_RS11155
   MetaNetX MNXR28672

99. isoheptadecanoyl-phosphatidate cytidylyltransferase, EC 2.7.7.41
   CTP + H+ + 1,2-diisoheptadecanoyl-sn-glycerol 3-phosphate (15-methyl-hexadecanoyl, iso-C17) -> CDP-1,2-diisoheptadecanoylglycerol (15-methyl-hexadecanoyl, iso-C17) + Diphosphate  (cytosol)
   Genes: SPAR104_RS04230
   MetaNetX MNXR80501

100. isoheptadecanoyl-CDPdiacylglycerolsn-glycerol-3-phosphate 3-phosphatidyltransferase, EC 2.7.8.5
   CDP-1,2-diisoheptadecanoylglycerol (15-methyl-hexadecanoyl, iso-C17) + Glycerol 3-phosphate -> CMP + H+ + Phosphatidylglycerophosphate (15-methyl-hexadecanoyl, iso-C17)  (cytosol)
   Genes: SPAR104_RS14350
   MetaNetX MNXR28716

101. isoheptadecanoyl-Phosphatidylglycerophosphate phosphohydrolase, EC 3.1.3.27
   H2O + Phosphatidylglycerophosphate (15-methyl-hexadecanoyl, iso-C17) -> Phosphatidylglycerol (15-methyl-hexadecanoyl, iso-C17) + phosphate  (cytosol)
   Genes: SPAR104_RS12690
   MetaNetX MNXR28722

102. isoheptadecanoyl-CDPdiacylglycerol-serine O-phosphatidyltransferase, EC 2.7.8.8
   CDP-1,2-diisoheptadecanoylglycerol (15-methyl-hexadecanoyl, iso-C17) + L-serine -> CMP + H+ + Phosphatidylserine (15-methyl-hexadecanoyl, iso-C17)  (cytosol)
   MetaNetX MNXR28683

103. isoheptadecanoyl-phosphatidylserine decarboxylase, EC 4.1.1.65
   H+ + Phosphatidylserine (15-methyl-hexadecanoyl, iso-C17) -> CO2 + Phosphatidylethanolamine (15-methyl-hexadecanoyl, iso-C17)  (cytosol)
   MetaNetX MNXR28689

104. isoheptadecanoyl-phosphatidic acid phosphatase, EC 3.1.3.4
   H2O + 1,2-diisoheptadecanoyl-sn-glycerol 3-phosphate (15-methyl-hexadecanoyl, iso-C17) -> 1,2-Diisoheptadecanoyl-sn-glycerol + phosphate  (cytosol)
   MetaNetX MNXR28695

105. isoheptadecanoyl-Diacylglycerol kinase, EC 2.7.1.107
   1,2-Diisoheptadecanoyl-sn-glycerol + ATP -> ADP + H+ + 1,2-diisoheptadecanoyl-sn-glycerol 3-phosphate (15-methyl-hexadecanoyl, iso-C17)  (cytosol)
   Genes: SPAR104_RS08110
   MetaNetX MNXR28710

106. glycerol-3-phosphate cytidylyltransferase, EC 2.7.7.39
   CTP + Glycerol 3-phosphate + H+ -> CDPglycerol + Diphosphate  (cytosol)
   MetaNetX MNXR99874

107. Glycerol-3-Phosphate Dehydrogenase (NAD), EC 1.1.1.94
   Glycerol 3-phosphate + NAD+ <-> Dihydroxyacetone phosphate + H+ + NADH  (cytosol)
   Genes: SPAR104_RS13680
   MetaNetX MNXR2438

108. glycerol-3-phosphate dehydrogenase (NADP), EC 1.1.1.94
   Glycerol 3-phosphate + NADP+ -> Dihydroxyacetone phosphate + H+ + NADPH  (cytosol)
   Genes: SPAR104_RS13680
   Rhea 11099; KEGG R00844; MetaNetX MNXR99877

109. glycerol 3 phosphate oxidase, EC 1.1.3.21
   Glycerol 3-phosphate + O2 -> Dihydroxyacetone phosphate + Hydrogen peroxide  (cytosol)
   Genes: SPAR104_RS14165
   MetaNetX MNXR14674

110. apolipoprotein N acyl transferase, EC 2.3.1.-
   Acetyl-CoA + H2O + 2,3,4,5-Tetrahydrodipicolinate <-> N Acetyl L 2 amino 6 oxopimelate + CoA  (cytosol)
   Genes: 760845.3.807.peg
   MetaNetX MNXR7835

111. diacylglycerol kinase (n-C12:0), EC 2.7.1.107
   1,2-Diacyl-sn-glycerol (didodecanoyl, n-C12:0) + ATP -> ADP + H+ + 1,2-didodecanoyl-sn-glycerol 3-phosphate  (cytosol)
   Genes: SPAR104_RS08110
   MetaNetX MNXR94179

112. diacylglycerol kinase (n-C14:0), EC 2.7.1.107
   1,2-Diacyl-sn-glycerol (ditetradecanoyl, n-C14:0) + ATP -> ADP + H+ + 1,2-ditetradecanoyl-sn-glycerol 3-phosphate  (cytosol)
   Genes: SPAR104_RS08110
   MetaNetX MNXR94180

113. diacylglycerol kinase (n-C14:1), EC 2.7.1.107
   1,2-Diacyl-sn-glycerol (ditetradec-7-enoyl, n-C14:1) + ATP -> ADP + H+ + 1,2-ditetradec-7-enoyl-sn-glycerol 3-phosphate  (cytosol)
   Genes: SPAR104_RS08110
   MetaNetX MNXR94181

114. diacylglycerol kinase (n-C16:0), EC 2.7.1.107
   1,2-Diacyl-sn-glycerol (dihexadecanoyl, n-C16:0) + ATP -> ADP + H+ + 1,2-dihexadecanoyl-sn-glycerol 3-phosphate  (cytosol)
   Genes: SPAR104_RS08110
   MetaNetX MNXR82117

115. diacylglycerol kinase (n-C16:1), EC 2.7.1.107
   1,2-Diacyl-sn-glycerol (dihexadec-9-enoyl, n-C16:1) + ATP -> ADP + H+ + 1,2-dihexadec-9-enoyl-sn-glycerol 3-phosphate  (cytosol)
   Genes: SPAR104_RS08110
   MetaNetX MNXR94182

116. diacylglycerol kinase (n-C18:1), EC 2.7.1.107
   1,2-Diacyl-sn-glycerol (dioctadec-11-enoyl, n-C18:1) + ATP -> ADP + H+ + 1,2-dioctadec-11-enoyl-sn-glycerol 3-phosphate  (cytosol)
   Genes: SPAR104_RS08110
   MetaNetX MNXR94184

117. Glycerophosphodiester Phosphodiesterase (Glycerophosphocholine), EC 3.1.4.2, 3.1.4.46
   sn-Glycero-3-phosphocholine + H2O -> Choline + Glycerol 3-phosphate + H+  (cytosol)
   Genes: SPAR104_RS08230
   Rhea 16064; KEGG R01030; MetaNetX MNXR100410

118. Glycerophosphodiester phosphodiesterase (Glycerophosphoethanolamine), EC 3.1.4.46
   sn-Glycero-3-phosphoethanolamine + H2O -> Ethanolamine + Glycerol 3-phosphate + H+  (cytosol)
   Genes: SPAR104_RS08230
   MetaNetX MNXR2803

119. Glycerophosphodiester phosphodiesterase (Glycerophosphoglycerol), EC 3.1.4.46
   Glycerophosphoglycerol + H2O -> Glycerol 3-phosphate + Glycerol + H+  (cytosol)
   Genes: SPAR104_RS08230
   MetaNetX MNXR69183

120. anteisopentadecanoyl-Diacylglycerol kinase, EC 2.7.1.107
   1,2-Dianteisopentadecanoyl-sn-glycerol + ATP -> ADP + H+ + 1,2-dianteisopentadecanoyl-sn-glycerol 3-phosphate (12-methyl-tetradecanoyl, anteiso-C15)  (cytosol)
   Genes: SPAR104_RS08110
   MetaNetX MNXR28714

121. isohexadecanoyl-Diacylglycerol kinase, EC 2.7.1.107
   1,2-Diisohexadecanoyl-sn-glycerol + ATP -> ADP + H+ + 1,2-diisohexadecanoyl-sn-glycerol 3-phosphate (14-methyl-pentadecanoyl, iso-C16)  (cytosol)
   Genes: SPAR104_RS08110
   MetaNetX MNXR28715

122. isopentadecanoyl-Diacylglycerol kinase, EC 2.7.1.107
   1,2-Diisopentadecanoyl-sn-glycerol + ATP -> ADP + H+ + 1,2-diisopentadecanoyl-sn-glycerol 3-phosphate (13-methyl-tetradecanoyl, iso-C15)  (cytosol)
   Genes: SPAR104_RS08110
   MetaNetX MNXR28713

123. isotetradecanoyl-Diacylglycerol kinase, EC 2.7.1.107
   1,2-Diisotetradecanoyl-sn-glycerol + ATP -> ADP + H+ + 1,2-diisotetradecanoyl-sn-glycerol 3-phosphate (12-methyl-tridecanoyl, iso-C14)  (cytosol)
   Genes: SPAR104_RS08110
   MetaNetX MNXR28712

Genes: SPAR104_RS04980, SPAR104_RS11155, 760845.3.807.peg, SPAR104_RS03930, SPAR104_RS08110, SPAR104_RS04230, SPAR104_RS06875, SPAR104_RS07190, SPAR104_RS13680, SPAR104_RS14165, SPAR104_RS04195, SPAR104_RS08230, SPAR104_RS12690, SPAR104_RS14350